AGORA2 Escherichia coli DEC7D: Sphingolipid metabolism
Organism: Escherichia coli DEC7D
10 reactions and 6 genes.

1. N-Acetyl-D-galactosaminyl-(N-acetylneuraminyl)-D-galactosyl-D-glucosylceramide Hydrolase
   N-Acetyl-D-galactosaminyl-1,4-beta-N-acetylneuraminyl-2,3-alpha-D- galactosyl-1,4-beta-D-glucosylceramide + H2O <=> N-acetylneuraminate + GA2  (cytosol)
   Genes: WP_000871517.1

2. (N-Acetylneuraminyl)-D-galactosyl-D-glucosylceramide hydrolase
   beta-D-Galactosyl-1,4-beta-D-glucosylceramide + N-acetylneuraminate <=> alpha-N-acetylneuraminosyl-(2->3)-beta-D-galactosyl-(1->4)-beta-D-glucosylceramide(1-) + H2O  (cytosol)
   Genes: WP_000871517.1

3. beta-D-Galactosyl-1,4-beta-D-glucosylceramide galactohydrolase
   beta-D-Galactosyl-1,4-beta-D-glucosylceramide + H2O <=> D-Galactose + D-glucosyl-N-acylsphingosine  (cytosol)
   Genes: BC04_RS21605

4. beta-D-Galactosyl-1,4-beta-D-glucosylceramide galactohydrolase
   beta-D-Galactosyl-1,4-beta-D-glucosylceramide + H2O <=> beta D-Galactose + D-glucosyl-N-acylsphingosine  (cytosol)
   Genes: BC04_RS21605

5. Sialidase, Cytosol (Neu2)
   N-acetylneuraminosyl-D-galactosyl-N-acetyl-D-galactosaminyl-(N-acetylneuraminosyl)-D-galactosyl-D-glucosylceramide dianion + H2O => N-acetylneuraminate + ganglioside GM1  (cytosol)
   Genes: WP_000871517.1

6. Serine C-Palmitoyltransferase, EC 2.3.1.50
   H+ + Palmitoyl-CoA (n-C16:0CoA) + L-serine => (2S)-1-hydroxy-3-oxooctadecan-2-aminium + CO2 + CoA  (cytosol)
   Genes: WP_000184821.1

7. S-Adenosyl-L-Methionine:Methylethanolamine Phosphate N-Methyltransferase, EC 2.1.1.103
   N-methylethanolaminium phosphate(1-) + S-Adenosyl-L-methionine <=> Phosphodimethylethanolamine + S-Adenosyl-L-homocysteine + 2 H+  (cytosol)
   Genes: WP_000139065.1

8. S-Adenosyl-L-Methionine:Phosphodimethylethanolamine N-Methyltransferase, EC 2.1.1.103
   Phosphodimethylethanolamine + S-Adenosyl-L-methionine <=> S-Adenosyl-L-homocysteine + choline phosphate(1-)  (cytosol)
   Genes: WP_000139065.1

9. Sphingomyelin Phosphodiesterase, EC 3.1.4.12
   H2O + sphingomyelin betaine => choline phosphate(1-) + N-acylsphingosine + H+  (cytosol)
   Genes: BC04_RS01185

10. Sphingomyelin Synthase (Homo Sapiens)
   N-acylsphingosine + Phosphatidylcholine => diglyceride + sphingomyelin betaine  (cytosol)
   Genes: WP_000461657.1